Novobiocin biosynthesis - Bifidobacterium breve JCM 7017
KEGG pathway bbrj00401
Organism: Bifidobacterium breve JCM 7017 (Prokaryotes > Bacteria > Actinomycetota > Bifidobacterium)
Derived from the reference map by orthology, which does not show that the pathway is active here.
Class: Metabolism > Biosynthesis of other secondary metabolites

Reactions
- L-Tyrosine <=> 3-(4-Hydroxyphenyl)pyruvate. L-Tyrosine + 2-Oxoglutarate <=> 3-(4-Hydroxyphenyl)pyruvate + L-Glutamate (R00734, EC 2.6.1.1, 2.6.1.9). Catalysed by aspartate aminotransferase: B7017_1925; histidinol-phosphate aminotransferase: B7017_1255; aspartate aminotransferase: B7017_1002.
- Prephenate => 3-(4-Hydroxyphenyl)pyruvate. Prephenate + NAD+ <=> 3-(4-Hydroxyphenyl)pyruvate + CO2 + NADH + H+ (R01728, EC 1.3.1.12). Catalysed by prephenate dehydrogenase: B7017_1181.
